sucrose degradation I (sucrose phosphotransferase) in an organism or community that the file does not name
Subsystem of GCA_025148125.1 (dienerlab/2026_strain_course), a genome-scale metabolic model of an organism or community that the file does not name. It holds 3 reactions and 1 gene.

1. ATP:D-fructose 6-phosphotransferase (rxn00547_c0), EC 2.7.1.1, 2.7.1.2
   ATP + D-Fructose => H+ + ADP + D-fructose-6-phosphate  (cytosol)
   Genes: CP102267_1_665
   KEGG R00760; MetaNetX MNXR106668

2. ATP:D-fructose 6-phosphotransferase (rxn15081_c0), EC 2.7.1.1, 2.7.1.2
   ATP + D-Fructose => H+ + ADP + 6-O-phosphonato-beta-D-fructofuranose  (cytosol)
   Genes: CP102267_1_665

3. ATP:D-fructose 6-phosphotransferase (rxn15435_c0), EC 2.7.1.1, 2.7.1.2
   ATP + FRUCTOSE => H+ + ADP + 6-O-phosphonato-beta-D-fructofuranose  (cytosol)
   Genes: CP102267_1_665